Pyruvate metabolism in an organism or community that the file does not name
Subsystem of GintestinalisAssemblageAWB (maureencarey/paradigm), a genome-scale metabolic model of an organism or community that the file does not name. It holds 9 reactions and 8 genes.
The model file names no subsystems; reactions are grouped by the subsystem or pathway that their identifiers have in BiGG, VMH, KEGG or MetaCyc, so a group may be only a fragment of its pathway.

reaction | equation | compartment | EC | gene rule | PMID
ALR3: Aldose reductase (acetol) | Acetol cytosol + H+ + NADPH -> (S)-Propane-1,2-diol + NADP+ | cytosol | - | GL50803_13350-t26_1-p1 | -
NAabcO: Sodium transport out via ABC system | ATP [cytosol] + H2O [cytosol] + Sodium [cytosol] -> ADP [cytosol] + H+ [cytosol] + Sodium [extracellular space] + Phosphate [cytosol] | several | 3.6.3.15, 3.6.3.7 | GL50803_16592-t26_1-p1 | -
OAADC: Oxaloacetate decarboxylase | H+ + Oxaloacetate -> CO2 + Pyruvate | cytosol | 4.1.1.-, 4.1.1.3, 1.1.1.40, 1.1.1.38 | GL50803_113021-t26_1-p1 | -
POR5: Pyruvate synthase | CoA + 2 Flavodoxin semi oxidized + Pyruvate -> Acetyl-CoA + CO2 + 2 Flavodoxin reduced + H+ | cytosol | - | GL50803_114609-t26_1-p1 or GL50803_17063-t26_1-p1 | -
ADHEr: Acetaldehyde dehydrogenase | Acetyl-CoA + 2 H+ + 2 NADH -> CoA + Ethanol + 2 NAD+ | cytosol | - | GL50803_93358-t26_1-p1 | -
ALCD2x: Alcohol dehydrogenase (ethanol) | Ethanol + NAD+ -> Acetaldehyde + H+ + NADH | cytosol | 1.1.1.1, 1.1.1.71 | GL50803_13350-t26_1-p1 or GL50803_3593-t26_1-p1 or GL50803_93358-t26_1-p1 | -
ACALD: Acetaldehyde dehydrogenase (acetylating) | Acetaldehyde + CoA + NAD+ -> Acetyl-CoA + H+ + NADH | cytosol | 1.2.1.10 | (GL50803_13350-t26_1-p1 and GL50803_3593-t26_1-p1) or GL50803_13350-t26_1-p1 or GL50803_93358-t26_1-p1 | -
ALCD2ir: Alcohol dehydrogenase  reverse rxn  acetaldehyde   ethanol | Acetaldehyde + H+ + NADH -> Ethanol + NAD+ | cytosol | 1.1.1.1, 1.1.1.71 | GL50803_3593-t26_1-p1 or GL50803_93358-t26_1-p1 | -
PFOR: Pyruvate flavodoxin oxidoreductase | CoA + Flavodoxin (oxidized) - obsolete + H+ + Pyruvate -> Acetyl-CoA + CO2 + Flavodoxin (reduced) - obsolete | cytosol | 1.2.7.-, 1.2.7.1 | GL50803_10450-t26_1-p1 or GL50803_114609-t26_1-p1 or GL50803_17063-t26_1-p1 | -